One subsystem of GCA_025148125.1 (dienerlab/2026_strain_course), a genome-scale metabolic model of an organism or community that the file does not name: 106 reactions and 9 genes.

reaction | equation | compartment | EC | gene rule | PMID
Butanoate:CoA ligase (AMP-forming) | ATP + CoA + Butyrate → PPi + H+ + AMP + Butyryl-CoA | cytosol | 6.2.1.2, 6.2.1.3 | - | -
Palmitate:CoA ligase (AMP-forming) | ATP + CoA + Palmitate → PPi + H+ + AMP + Palmitoyl-CoA | cytosol | 6.2.1.2, 6.2.1.3 | - | -
FACOAL140(ISO) | ATP + CoA + fa1 → PPi + AMP + fa1coa | cytosol | 6.2.1.2, 6.2.1.3 | - | -
FACOAL150(anteiso) | ATP + CoA + fa4 → PPi + AMP + fa4coa | cytosol | 6.2.1.2, 6.2.1.3 | - | -
FACOAL150(ISO) | ATP + CoA + fa3 → PPi + AMP + fa3coa | cytosol | 6.2.1.2, 6.2.1.3 | - | -
FACOAL160(ISO) | ATP + CoA + fa6 → PPi + AMP + fa6coa | cytosol | 6.2.1.2, 6.2.1.3 | - | -
FACOAL170(anteiso) | ATP + CoA + fa12 → PPi + AMP + fa12coa | cytosol | 6.2.1.2, 6.2.1.3 | - | -
FACOAL170(ISO) | ATP + CoA + fa11 → PPi + AMP + fa11coa | cytosol | 6.2.1.2, 6.2.1.3 | - | -
(3R)-3-Hydroxybutanoyl-[acyl-carrier-protein] hydro-lyase | (R)-3-Hydroxybutanoyl-[acyl-carrier protein] → H2O + But-2-enoyl-[acyl-carrier protein] | cytosol | 4.2.1.59 | - | -
3-hydroxyacyl-[acyl-carrier-protein] dehydratase (n-C4:0) | (R)-3-Hydroxyacyl-[acyl-carrier protein] ⇌ H2O + But-2-enoyl-[acyl-carrier protein] | cytosol | 4.2.1.59 | - | -
(3R)-3-Hydroxybutanoyl-[acyl-carrier-protein] hydro-lyase | D-3-Hydroxyhexanoyl-[acp] ⇌ H2O + (2E)-Hexenoyl-[acp] | cytosol | 2.3.1.85, 2.3.1.86 | CP102267_1_2779 | -
Hexanoyl-[acyl-carrier protein]:oxoacyl- and enoyl-reducing and thioester-hydrolysing) | H+ + NADPH + (2E)-Hexenoyl-[acp] → NADP + Hexanoyl-ACP | cytosol | 2.3.1.85, 2.3.1.86 | - | -
hexanoyl-[acyl-carrier protein]:malonyl-[acyl-carrier-protein] C-acyltransferase (decarboxylating) | H+ + Hexanoyl-ACP + Malonyl-acyl-carrierprotein- → CO2 + 3-oxooctanoyl-acp + ACP | cytosol | 2.3.1.179, 2.3.1.41 | CP102267_1_1972 or CP102267_1_1973 or CP102267_1_2778 or CP102267_1_2779 | -
(3R)-3-Hydroxyoctanoyl-[acyl-carrier-protein]:NADP+ oxidoreductase | NADP + (R)-3-Hydroxyoctanoyl-[acyl-carrier protein] ⇌ H+ + NADPH + 3-oxooctanoyl-acp | cytosol | 1.1.1.100 | CP102267_1_2779 | -
(3R)-3-Hydroxypalmitoyl-[acyl-carrier-protein] hydro-lyase | R-3-hydroxypalmitoyl-acyl-carrierprotein- ⇌ H2O + (2E)-Hexadecenoyl-[acp] | cytosol | 2.3.1.85, 2.3.1.86 | CP102267_1_2779 | -
Hexadecanoyl-[acyl-carrier protein:malonyl-CoA C-acyltransferase(decarboxylating, oxoacyl- and enoyl-reducing and thioester-hydrolysing) | H+ + NADPH + (2E)-Hexadecenoyl-[acp] → NADP + hexadecanoyl-acp | cytosol | 2.3.1.85, 2.3.1.86 | - | -
(3R)-3-Hydroxybutanoyl-[acyl-carrier-protein] hydro-lyase | (R)-3-Hydroxyoctanoyl-[acyl-carrier protein] → H2O + (2E)-Octenoyl-[acp] | cytosol | 2.3.1.85, 2.3.1.86 | CP102267_1_2779 | -
Octanoyl-[acyl-carrier protein]:malonyl-CoA C-acyltransferase(decarboxylating, oxoacyl- and enoyl-reducing and thioester-hydrolysing) | H+ + NADPH + (2E)-Octenoyl-[acp] → NADP + Octanoyl-ACP | cytosol | 2.3.1.85, 2.3.1.86 | - | -
Octanoyl-[acyl-carrier protein]:malonyl-[acyl-carrier-protein] C-acyltransferase (decarboxylating) | H+ + Octanoyl-ACP + Malonyl-acyl-carrierprotein- → CO2 + 3-oxodecanoyl-acp + ACP | cytosol | 2.3.1.179, 2.3.1.41 | CP102267_1_1972 or CP102267_1_1973 or CP102267_1_2778 or CP102267_1_2779 | -
(3R)-3-Hydroxydecanoyl-[acyl-carrier-protein]:NADP+ oxidoreductase | H+ + NADPH + 3-oxodecanoyl-acp → NADP + (R)-3-Hydroxydecanoyl-[acyl-carrier protein] | cytosol | 1.1.1.100 | CP102267_1_2779 | -
(3R)-3-Hydroxybutanoyl-[acyl-carrier-protein] hydro-lyase | (R)-3-Hydroxydecanoyl-[acyl-carrier protein] ⇌ H2O + (2E)-Decenoyl-[acp] | cytosol | 2.3.1.85, 2.3.1.86 | CP102267_1_2779 | -
Decanoyl-[acyl-carrier protein]:malonyl-CoA C-acyltransferase(decarboxylating, oxoacyl- and enoyl-reducing and thioester-hydrolysing) | H+ + NADPH + (2E)-Decenoyl-[acp] → NADP + Decanoyl-ACP | cytosol | 2.3.1.85, 2.3.1.86 | - | -
Decanoyl-[acyl-carrier protein]:malonyl-[acyl-carrier-protein] C-acyltransferase (decarboxylating) | H+ + Decanoyl-ACP + Malonyl-acyl-carrierprotein- → CO2 + 3-oxododecanoyl-acp + ACP | cytosol | 2.3.1.179, 2.3.1.41 | CP102267_1_1972 or CP102267_1_1973 or CP102267_1_2778 or CP102267_1_2779 | -
(3R)-3-Hydroxydodecanoyl-[acyl-carrier-protein]:NADP+ oxidoreductase | NADP + D-3-Hydroxydodecanoyl-[acp] ⇌ H+ + NADPH + 3-oxododecanoyl-acp | cytosol | 1.1.1.100 | CP102267_1_2779 | -
fatty-acyl-ACP hydrolase | H2O + Decanoyl-ACP → H+ + ACP + Decanoate | cytosol | 3.1.2.14 | - | -
fatty-acid--CoA ligase (decanoate), peroxisomal | ATP + CoA + Decanoate → PPi + H+ + AMP + Decanoyl-CoA | cytosol | 6.2.1.2, 6.2.1.3 | - | -
fatty-acyl-ACP hydrolase | H2O + Octanoyl-ACP → H+ + ACP + octanoate | cytosol | 3.1.2.14 | - | -
octanoyl-CoA ligase | ATP + CoA + octanoate → PPi + H+ + AMP + Octanoyl-CoA | cytosol | 6.2.1.2, 6.2.1.3 | - | -
(3R)-3-Hydroxypalmitoyl-[acyl-carrier-protein] hydro-lyase | HMA ⇌ H2O + (2E)-Tetradecenoyl-[acp] | cytosol | 2.3.1.85, 2.3.1.86 | CP102267_1_2779 | -
Tetradecanoyl-[acyl-carrier protein]:malonyl-CoA C-acyltransferase(decarboxylating, oxoacyl- and enoyl-reducing and thioester-hydrolysing) | H+ + NADPH + (2E)-Tetradecenoyl-[acp] → NADP + Myristoyl-ACP | cytosol | 2.3.1.85, 2.3.1.86 | - | -
Tetradecanoyl-[acyl-carrier protein]:malonyl-[acyl-carrier-protein] C-acyltransferase (decarboxylating) | H+ + Myristoyl-ACP + Malonyl-acyl-carrierprotein- → CO2 + 3-oxohexadecanoyl-acp + ACP | cytosol | 2.3.1.179, 2.3.1.41 | CP102267_1_1972 or CP102267_1_1973 or CP102267_1_2778 or CP102267_1_2779 | -
(3R)-3-Hydroxypalmitoyl-[acyl-carrier-protein]:NADP+ oxidoreductase | NADP + R-3-hydroxypalmitoyl-acyl-carrierprotein- ⇌ H+ + NADPH + 3-oxohexadecanoyl-acp | cytosol | 1.1.1.100 | CP102267_1_2779 | -
fatty-acyl-ACP hydrolase | H2O + Myristoyl-ACP → H+ + ACP + Myristic acid | cytosol | 3.1.2.14 | - | -
acyl-coenzyme A ligase | ATP + CoA + Myristic acid → PPi + H+ + AMP + Myristoyl-CoA | cytosol | 6.2.1.2, 6.2.1.3 | - | -
(3R)-3-Hydroxyhexanoyl-[acyl-carrier-protein]:NADP+ oxidoreductase | NADP + D-3-Hydroxyhexanoyl-[acp] ⇌ H+ + NADPH + 3-Oxohexanoyl-[acp] | cytosol | 1.1.1.100 | CP102267_1_2779 | -
(3R)-3-Hydroxybutanoyl-[acyl-carrier protein]:NADP+ oxidoreductase | NADP + (R)-3-Hydroxybutanoyl-[acyl-carrier protein] ⇌ H+ + NADPH + Acetoacetyl-ACP | cytosol | 1.1.1.100 | CP102267_1_2779 | -
(3R)-3-Hydroxytetradecanoyl-[acyl-carrier-protein]:NADP+ oxidoreductase | NADP + HMA ⇌ H+ + NADPH + 3-oxotetradecanoyl-acp | cytosol | 1.1.1.100 | CP102267_1_2779 | -
butyryl-[acyl-carrier protein]:malonyl-[acyl-carrier-protein] C-acyltransferase (decarboxylating) | H+ + Butyryl-ACP + Malonyl-acyl-carrierprotein- → CO2 + 3-Oxohexanoyl-[acp] + ACP | cytosol | 2.3.1.179, 2.3.1.41 | CP102267_1_1972 or CP102267_1_1973 or CP102267_1_2778 or CP102267_1_2779 | -
Acyl-[acyl-carrier-protein]:malonyl-[acyl-carrier-protein] C-acyltransferase (decarboxylating) | H+ + Malonyl-acyl-carrierprotein- + Acetyl-ACP → CO2 + Acetoacetyl-ACP + ACP | cytosol | 2.3.1.179, 2.3.1.41 | CP102267_1_1972 or CP102267_1_1973 or CP102267_1_2778 or CP102267_1_2779 | -
Dodecanoyl-[acyl-carrier protein]: malonyl-CoA C-acyltransferase(decarboxylating, oxoacyl- and enoyl-reducing and thioester-hydrolysing) | H+ + NADPH + (2E)-Dodecenoyl-[acp] → NADP + Dodecanoyl-ACP | cytosol | 2.3.1.85, 2.3.1.86 | - | -
dodecanoyl-[acyl-carrier-protein]:malonyl-[acyl-carrier-protein] C-acyltransferase (decarboxylating) | H+ + Dodecanoyl-ACP + Malonyl-acyl-carrierprotein- → CO2 + 3-oxotetradecanoyl-acp + ACP | cytosol | 2.3.1.179, 2.3.1.41 | CP102267_1_1972 or CP102267_1_1973 or CP102267_1_2778 or CP102267_1_2779 | -
Dodecanoyl-[acyl-carrier-protein] hydrolase | H2O + Dodecanoyl-ACP → H+ + ACP + ddca | cytosol | 3.1.2.21 | CP102267_1_1806 or CP102267_1_2056 or CP102267_1_2502 or CP102267_1_3191 or CP102267_1_3193 | -
acyl-coenzyme A ligase | ATP + CoA + ddca → PPi + H+ + AMP + Lauroyl-CoA | cytosol | 6.2.1.2, 6.2.1.3 | - | -
4-methyl-3-oxo-hexanoyl-ACP:NADP+ oxidoreductase | H+ + NADPH + 4-methyl-3-oxo-hexanoyl-ACP ⇌ NADP + 4-methyl-3-hydroxy-hexanoyl-ACP | cytosol | 1.1.1.100 | CP102267_1_2779 | -
6-methyl-3-oxo-octanoyl-ACP:NADP+ oxidoreductase | H+ + NADPH + 6-methyl-3-oxo-octanoyl-ACP ⇌ NADP + 6-methyl-3-hydroxy-octanoyl-ACP | cytosol | 1.1.1.100 | CP102267_1_2779 | -
8-methyl-3-oxo-decanoyl-ACP:NADP+ oxidoreductase | H+ + NADPH + 8-methyl-3-oxo-decanoyl-ACP ⇌ NADP + 8-methyl-3-hydroxy-decanoyl-ACP | cytosol | 1.1.1.100 | CP102267_1_2779 | -
10-methyl-3-oxo-dodecanoyl-ACP:NADP+ oxidoreductase | H+ + NADPH + 10-methyl-3-oxo-dodecanoyl-ACP ⇌ NADP + 10-methyl-3-hydroxy-dodecanoyl-ACP | cytosol | 1.1.1.100 | CP102267_1_2779 | -
12-methyl-3-oxo-tetra-decanoyl-ACP:NADP+ oxidoreductase | H+ + NADPH + 12-methyl-3-oxo-tetra-decanoyl-ACP ⇌ NADP + 12-methyl-3-hydroxy-tetra-decanoyl-ACP | cytosol | 1.1.1.100 | CP102267_1_2779 | -
14-methyl-3-oxo-hexa-decanoyl-ACP:NADP+ oxidoreductase | H+ + NADPH + 14-methyl-3-oxo-hexa-decanoyl-ACP ⇌ NADP + 14-methyl-3-hydroxy-hexa-decanoyl-ACP | cytosol | 1.1.1.100 | CP102267_1_2779 | -
5-methyl-3-oxo-hexanoyl-ACP:NADP+ oxidoreductase | H+ + NADPH + 5-methyl-3-oxo-hexanoyl-ACP ⇌ NADP + 5-methyl-3-hydroxy-hexanoyl-ACP | cytosol | 1.1.1.100 | CP102267_1_2779 | -
7-methyl-3-oxo-octanoyl-ACP:NADP+ oxidoreductase | H+ + NADPH + 7-methyl-3-oxo-octanoyl-ACP ⇌ NADP + 7-methyl-3-hydroxy-octanoyl-ACP | cytosol | 1.1.1.100 | CP102267_1_2779 | -
9-methyl-3-oxo-decanoyl-ACP:NADP+ oxidoreductase | H+ + NADPH + 9-methyl-3-oxo-decanoyl-ACP ⇌ NADP + 9-methyl-3-hydroxy-decanoyl-ACP | cytosol | 1.1.1.100 | CP102267_1_2779 | -
11-methyl-3-oxo-dodecanoyl-ACP:NADP+ oxidoreductase | H+ + NADPH + 11-methyl-3-oxo-dodecanoyl-ACP ⇌ NADP + 11-methyl-3-hydroxy-dodecanoyl-ACP | cytosol | 1.1.1.100 | CP102267_1_2779 | -
13-methyl-3-oxo-tetra-decanoyl-ACP:NADP+ oxidoreductase | H+ + NADPH + 13-methyl-3-oxo-tetra-decanoyl-ACP ⇌ NADP + 13-methyl-3-hydroxy-tetra-decanoyl-ACP | cytosol | 1.1.1.100 | CP102267_1_2779 | -
15-methyl-3-oxo-hexa-decanoyl-ACP:NADP+ oxidoreductase | H+ + NADPH + 15-methyl-3-oxo-hexa-decanoyl-ACP ⇌ NADP + 15-methyl-3-hydroxy-hexa-decanoyl-ACP | cytosol | 1.1.1.100 | CP102267_1_2779 | -
4-methyl-3-oxo-pentanoyl-ACP:NADP+ oxidoreductase | H+ + NADPH + 4-methyl-3-oxo-pentanoyl-ACP ⇌ NADP + 4-methyl-3-hydroxy-pentanoyl-ACP | cytosol | 1.1.1.100 | CP102267_1_2779 | -
6-methyl-3-oxo-heptanoyl-ACP:NADP+ oxidoreductase | H+ + NADPH + 6-methyl-3-oxo-heptanoyl-ACP ⇌ NADP + 6-methyl-3-hydroxy-heptanoyl-ACP | cytosol | 1.1.1.100 | CP102267_1_2779 | -
8-methyl-3-oxo-nonanoyl-ACP:NADP+ oxidoreductase | H+ + NADPH + 8-methyl-3-oxo-nonanoyl-ACP ⇌ NADP + 8-methyl-3-hydroxy-nonanoyl-ACP | cytosol | 1.1.1.100 | CP102267_1_2779 | -
10-methyl-3-oxo-undecanoyl-ACP:NADP+ oxidoreductase | H+ + NADPH + 10-methyl-3-oxo-undecanoyl-ACP ⇌ NADP + 10-methyl-3-hydroxy-undecanoyl-ACP | cytosol | 1.1.1.100 | CP102267_1_2779 | -
12-methyl-3-oxo-tridecanoyl-ACP:NADP+ oxidoreductase | H+ + NADPH + 12-methyl-3-oxo-tridecanoyl-ACP ⇌ NADP + 12-methyl-3-hydroxy-tridecanoyl-ACP | cytosol | 1.1.1.100 | CP102267_1_2779 | -
14-methyl-3-oxo-pentadecanoyl-ACP:NADP+ oxidoreductase | H+ + NADPH + 14-methyl-3-oxo-pentadecanoyl-ACP ⇌ NADP + 14-methyl-3-hydroxy-pentadecanoyl-ACP | cytosol | 1.1.1.100 | CP102267_1_2779 | -
3-Hydroxyoctodecanoyl-ACP:NADP+ oxidoreductase | H+ + NADPH + 3-Oxooctodecanoyl-ACP ⇌ NADP + 3-Hydroxyoctodecanoyl-ACP | cytosol | 1.1.1.100 | CP102267_1_2779 | -
(3R)-3-Hydroxypalmitoyl-[acyl-carrier protein] hydro-lyase | R-3-hydroxypalmitoyl-acyl-carrierprotein- ⇌ H2O + 2-Hexadecenoyl-[acyl-carrier protein] | cytosol | 4.2.1.59 | - | -
3-oxoacyl-[acyl-carrier-protein] synthase (n-C12:1) | H+ + Malonyl-acyl-carrierprotein- + cis-dec-3-enoyl-[acyl-carrier protein] → CO2 + ACP + 3-oxo-cis-dodec-5-enoyl-[acyl-carrier protein] | cytosol | 2.3.1.179, 2.3.1.41 | CP102267_1_1972 or CP102267_1_1973 or CP102267_1_2778 | -
3-oxoacyl-[acyl-carrier-protein] reductase (n-C12:1) | H+ + NADPH + 3-oxo-cis-dodec-5-enoyl-[acyl-carrier protein] ⇌ NADP + (R)-3-hydroxy-cis-dodec-5-enoyl-[acyl-carrier protein] | cytosol | 1.1.1.100 | CP102267_1_2779 | -
3-hydroxyacyl-[acyl-carrier-protein] dehydratase (n-C12:1) | (R)-3-hydroxy-cis-dodec-5-enoyl-[acyl-carrier protein] → H2O + trans-3-cis-5-dodecenoyl-[acyl-carrier protein] | cytosol | 4.2.1.59 | - | -
3-oxoacyl-[acyl-carrier-protein] synthase (n-C14:1) | H+ + Malonyl-acyl-carrierprotein- + cis-dodec-5-enoyl-[acyl-carrier protein] → CO2 + ACP + 3-oxo-cis-myristol-7-eoyl-[acyl-carrier protein] | cytosol | 2.3.1.179, 2.3.1.41 | CP102267_1_1972 or CP102267_1_1973 or CP102267_1_2778 | -
3-oxoacyl-[acyl-carrier-protein] reductase (n-C14:1) | H+ + NADPH + 3-oxo-cis-myristol-7-eoyl-[acyl-carrier protein] ⇌ NADP + (R)-3-hydroxy-cis-myristol-7-eoyl-[acyl-carrier protein] | cytosol | 1.1.1.100 | CP102267_1_2779 | -
3-hydroxyacyl-[acyl-carrier-protein] dehydratase (n-C14:1) | (R)-3-hydroxy-cis-myristol-7-eoyl-[acyl-carrier protein] → H2O + trans-3-cis-7-myristoleoyl-[acyl-carrier protein] | cytosol | 4.2.1.59 | - | -
3-oxoacyl-[acyl-carrier-protein] synthase (n-C16:1) | H+ + Malonyl-acyl-carrierprotein- + Tetradecenoyl-ACP → CO2 + ACP + 3-oxo-cis-palm-9-eoyl-[acyl-carrier protein] | cytosol | 2.3.1.179, 2.3.1.41 | CP102267_1_1972 or CP102267_1_1973 or CP102267_1_2778 | -
3-oxoacyl-[acyl-carrier-protein] reductase (n-C16:1) | H+ + NADPH + 3-oxo-cis-palm-9-eoyl-[acyl-carrier protein] ⇌ NADP + (R)-3-hydroxy-cis-palm-9-eoyl-[acyl-carrier protein] | cytosol | 1.1.1.100 | CP102267_1_2779 | -
3-hydroxyacyl-[acyl-carrier-protein] dehydratase (n-C16:1) | (R)-3-hydroxy-cis-palm-9-eoyl-[acyl-carrier protein] → H2O + trans-3-cis-9-palmitoleoyl-[acyl-carrier protein] | cytosol | 4.2.1.59 | - | -
3-oxoacyl-[acyl-carrier-protein] synthase (n-C18:0) | H+ + Malonyl-acyl-carrierprotein- + Palmitoyl-ACP → CO2 + ACP + 3-Oxooctadecanoyl-[acyl-carrier protein] | cytosol | 2.3.1.179, 2.3.1.41 | CP102267_1_1972 or CP102267_1_1973 or CP102267_1_2778 | -
3-oxoacyl-[acyl-carrier-protein] reductase (n-C18:0) | H+ + NADPH + 3-Oxooctadecanoyl-[acyl-carrier protein] ⇌ NADP + R-3-Hydroxyoctadecanoyl-acyl-carrierprotein- | cytosol | 1.1.1.100 | CP102267_1_2779 | -
3-hydroxyacyl-[acyl-carrier-protein] dehydratase (n-C18:0) | R-3-Hydroxyoctadecanoyl-acyl-carrierprotein- → H2O + trans-octadec-2-enoyl-[acyl-carrier protein] | cytosol | 4.2.1.59 | - | -
3-oxoacyl-[acyl-carrier-protein] synthase (n-C18:1) | H+ + Malonyl-acyl-carrierprotein- + Hexadecenoyl-ACP → CO2 + ACP + 3-oxo-cis-vacc-11-enoyl-[acyl-carrier protein] | cytosol | 2.3.1.179, 2.3.1.41 | CP102267_1_1972 or CP102267_1_1973 or CP102267_1_2778 | -
3-oxoacyl-[acyl-carrier-protein] reductase (n-C18:1) | H+ + NADPH + 3-oxo-cis-vacc-11-enoyl-[acyl-carrier protein] ⇌ NADP + (R)-3-hydroxy-cis-vacc-11-enoyl-[acyl-carrier protein] | cytosol | 1.1.1.100 | CP102267_1_2779 | -
3-hydroxyacyl-[acyl-carrier-protein] dehydratase (n-C18:1) | (R)-3-hydroxy-cis-vacc-11-enoyl-[acyl-carrier protein] → H2O + trans-3-cis-11-vacceoyl-[acyl-carrier protein] | cytosol | 4.2.1.59 | - | -
fatty-acid-CoA ligase (decanoate transport via vectoral Co-A coupling) | ATP [cytosol] + CoA [cytosol] + H+ [extracellular space] + Decanoate [extracellular space] → PPi [cytosol] + 2 H+ [cytosol] + AMP [cytosol] + Decanoyl-CoA [cytosol] | several | 6.2.1.2, 6.2.1.3 | - | -
fatty-acid-CoA ligase (dodecanoate transport via vectoral Co-A coupling) | ATP [cytosol] + CoA [cytosol] + H+ [extracellular space] + ddca [extracellular space] → PPi [cytosol] + 2 H+ [cytosol] + AMP [cytosol] + Lauroyl-CoA [cytosol] | several | 6.2.1.2, 6.2.1.3 | - | -
fatty-acid-CoA ligase (tetradecanoate transport via vectoral Co-A coupling) | ATP [cytosol] + CoA [cytosol] + H+ [extracellular space] + Myristic acid [extracellular space] → PPi [cytosol] + 2 H+ [cytosol] + AMP [cytosol] + Myristoyl-CoA [cytosol] | several | 6.2.1.2, 6.2.1.3 | - | -
fatty-acid-CoA ligase (tetradecenoate transport via vectoral Co-A coupling) | ATP [cytosol] + CoA [cytosol] + H+ [extracellular space] + tetradecenoate [extracellular space] → PPi [cytosol] + H+ [cytosol] + AMP [cytosol] + Tetradecenoyl-CoA [cytosol] | several | 6.2.1.2, 6.2.1.3 | - | -
fatty-acid-CoA ligase (hexadecanoate transport via vectoral Co-A coupling) | ATP [cytosol] + CoA [cytosol] + H+ [extracellular space] + Palmitate [extracellular space] → PPi [cytosol] + 2 H+ [cytosol] + AMP [cytosol] + Palmitoyl-CoA [cytosol] | several | 6.2.1.2, 6.2.1.3 | - | -
fatty-acid-CoA ligase (hexadecenoate transport via vectoral Co-A coupling) | ATP [cytosol] + CoA [cytosol] + H+ [extracellular space] + hexadecenoate [extracellular space] → PPi [cytosol] + H+ [cytosol] + AMP [cytosol] + Hexadecenoyl-CoA [cytosol] | several | 6.2.1.2, 6.2.1.3 | - | -
fatty-acid-CoA ligase (octadecanoate transport via vectoral Co-A coupling) | ATP [cytosol] + CoA [cytosol] + H+ [extracellular space] + ocdca [extracellular space] → PPi [cytosol] + 2 H+ [cytosol] + AMP [cytosol] + strcoa [cytosol] | several | 6.2.1.2, 6.2.1.3 | - | -
fatty-acid-CoA ligase (octadecenoate transport via vectoral Co-A coupling) | ATP [cytosol] + CoA [cytosol] + H+ [extracellular space] + octadecenoate [extracellular space] → PPi [cytosol] + H+ [cytosol] + AMP [cytosol] + Octadecenoyl-CoA [cytosol] | several | 6.2.1.2, 6.2.1.3 | - | -
fatty-acid-CoA ligase (hexanoate transport via vectoral Co-A coupling) | ATP [cytosol] + CoA [cytosol] + H+ [extracellular space] + Hexanoate [extracellular space] → PPi [cytosol] + 2 H+ [cytosol] + AMP [cytosol] + Hexanoyl-CoA [cytosol] | several | 6.2.1.2, 6.2.1.3 | - | -
fatty-acid-CoA ligase (octanoate transport via vectoral Co-A coupling) | ATP [cytosol] + CoA [cytosol] + H+ [extracellular space] + octanoate [extracellular space] → PPi [cytosol] + 2 H+ [cytosol] + AMP [cytosol] + Octanoyl-CoA [cytosol] | several | 6.2.1.2, 6.2.1.3 | - | -
fatty-acid--CoA ligase (octadecynoate) | ATP + CoA + octadecynoate → PPi + AMP + Octadecynoyl-CoA | cytosol | 6.2.1.2, 6.2.1.3 | - | -
fatty-acyl-ACP hydrolase | H2O + Octadecanoyl-ACP → H+ + ACP + ocdca | cytosol | 3.1.2.14 | - | -
acyl-coenzyme A ligase | ATP + CoA + ocdca → PPi + H+ + AMP + strcoa | cytosol | 6.2.1.2, 6.2.1.3 | - | -
fatty-acid--CoA ligase (Iso-C16:1) | ATP + CoA + Fatty acid (Iso-C16:1) ⇌ PPi + H+ + AMP + Iso-C16:1 CoA | cytosol | 6.2.1.2, 6.2.1.3 | - | -
fatty-acid--CoA ligase (anteiso-C17:1) | ATP + CoA + Fatty acid (Anteiso-C17:1) ⇌ PPi + H+ + AMP + Anteiso-C17:1 CoA | cytosol | 6.2.1.2, 6.2.1.3 | - | -
fatty-acid--CoA ligase (Iso-C17:1) | ATP + CoA + Fatty acid (Iso-C17:1) ⇌ PPi + H+ + AMP + Iso-C17:1 CoA | cytosol | 6.2.1.2, 6.2.1.3 | - | -
fatty-acid--CoA ligase (Iso-C14:0) | ATP + CoA + fa1 → PPi + AMP + Iso-C14:0 CoA | cytosol | 6.2.1.2, 6.2.1.3 | - | -
fatty-acid--CoA ligase (anteiso-C15:0) | ATP + CoA + fa4 → PPi + AMP + Anteiso-C15:0 CoA | cytosol | 6.2.1.2, 6.2.1.3 | - | -
fatty-acid--CoA ligase (Iso-C15:0) | ATP + CoA + fa3 → PPi + AMP + Iso-C15:0 CoA | cytosol | 6.2.1.2, 6.2.1.3 | - | -
fatty-acid--CoA ligase (Iso-C16:0) | ATP + CoA + fa6 → PPi + AMP + Iso-C16:0 CoA | cytosol | 6.2.1.2, 6.2.1.3 | - | -
fatty-acid--CoA ligase (Iso-C17:0) | ATP + CoA + fa11 → PPi + AMP + Iso-C17:0 CoA | cytosol | 6.2.1.2, 6.2.1.3 | - | -
acyl coa transferase (c18:1(c9)) | ATP + CoA + Oleate → PPi + H+ + AMP + cis-octadec-9-enoyl-coa | cytosol | 6.2.1.2, 6.2.1.3 | - | -
b-ketoacyl synthetase (Iso-C14:0) | 12 H+ + 8 NADPH + 4 Malonyl-acyl-carrierprotein- + Iso-C6:0 ACP → 4 H2O + 4 CO2 + 8 NADP + 4 ACP + Iso-C14:0 ACP | cytosol | 2.3.1.179, 2.3.1.41 | CP102267_1_1972 or CP102267_1_1973 or CP102267_1_2778 | -
b-ketoacyl synthetase (Iso-C15:0) | 12 H+ + 8 NADPH + 4 Malonyl-acyl-carrierprotein- + Iso-C7:0 ACP → 4 H2O + 4 CO2 + 8 NADP + 4 ACP + iso-C15:0 ACP | cytosol | 2.3.1.179, 2.3.1.41 | CP102267_1_1972 or CP102267_1_1973 or CP102267_1_2778 | -
b-ketoacyl synthetase (C15:0) | 15 H+ + 10 NADPH + 5 Malonyl-acyl-carrierprotein- + Fatty Acid (n-C5:0 ACP) → 5 H2O + 5 CO2 + 10 NADP + 5 ACP + pentadecanoyl-ACP (n-C15:0ACP) | cytosol | 2.3.1.179, 2.3.1.41 | CP102267_1_1972 or CP102267_1_1973 or CP102267_1_2778 | -
b-ketoacyl synthetase (Iso-C16:0) | 15 H+ + 10 NADPH + 5 Malonyl-acyl-carrierprotein- + Iso-C6:0 ACP → 5 H2O + 5 CO2 + 10 NADP + 5 ACP + Iso-C16:0 ACP | cytosol | 2.3.1.179, 2.3.1.41 | CP102267_1_1972 or CP102267_1_1973 or CP102267_1_2778 | -
b-ketoacyl synthetase (C17:0) | 18 H+ + 12 NADPH + 6 Malonyl-acyl-carrierprotein- + Fatty Acid (n-C5:0 ACP) → 6 H2O + 6 CO2 + 12 NADP + 6 ACP + heptadecanoyl-ACP (n-C17:0ACP) | cytosol | 2.3.1.179, 2.3.1.41 | CP102267_1_1972 or CP102267_1_1973 or CP102267_1_2778 | -
RXN-9548 | H2O + Stearoyl-[acyl-carrier protein] → H+ + ACP + ocdca | cytosol | 3.1.2.14 | - | -

Genes: CP102267_1_2779, CP102267_1_1972, CP102267_1_1973, CP102267_1_2778, CP102267_1_1806, CP102267_1_2056, CP102267_1_2502, CP102267_1_3191, CP102267_1_3193

Subsystem: PWY-8279